# Biosynthesis of cofactors - Novosphingobium sp. PP1Y (part 1 of 2)
KEGG pathway npp01240
Organism: Novosphingobium sp. PP1Y (Prokaryotes > Bacteria > Alphaproteobacteria > Novosphingobium)
The steps and any description are KEGG's general ones. This genome's genes are matched to them by orthology.
Class: Pathway map

## Cobalamin biosynthesis, aerobic, uroporphyrinogen III => precorrin 2 => cobyrinate a,c-diamide (module M00925, complete in this genome)
1. Uroporphyrinogen III => Precorrin 2. 2 S-Adenosyl-L-methionine + Uroporphyrinogen III <=> 2 S-Adenosyl-L-homocysteine + Precorrin 2 (R03194, EC 2.1.1.107). Catalysed by uroporphyrin-III C-methyltransferase / precorrin-2 dehydrogenase / sirohydrochlorin ferrochelatase: PP1Y_AT4671; uroporphyrin-III C-methyltransferase: PP1Y_AT10017, PP1Y_AT9613.
2. Precorrin 2 => Precorrin 3A. S-Adenosyl-L-methionine + Precorrin 2 <=> S-Adenosyl-L-homocysteine + Precorrin 3A + H+ (R03948, EC 2.1.1.130). Catalysed by precorrin-2/cobalt-factor-2 C20-methyltransferase: PP1Y_AT19827.
3. Precorrin 3A => Precorrin 3B. Precorrin 3A + Oxygen + NADH + H+ <=> Precorrin 3B + NAD+ + H2O (R05217, EC 1.14.13.83). Catalysed by precorrin-3B synthase: PP1Y_AT19816.
4. Precorrin 3B => Precorrin 4. S-Adenosyl-L-methionine + Precorrin 3B <=> S-Adenosyl-L-homocysteine + Precorrin 4 (R05180, EC 2.1.1.131). Catalysed by precorrin-3B C17-methyltransferase / cobalt-factor III methyltransferase: PP1Y_AT19833.
5. Precorrin 4 => Precorrin 5. S-Adenosyl-L-methionine + Precorrin 4 <=> S-Adenosyl-L-homocysteine + Precorrin 5 (R05181, EC 2.1.1.133). Catalysed by precorrin-4/cobalt-precorrin-4 C11-methyltransferase: PP1Y_AT19868.
6. Precorrin 5 => Precorrin 6X. Precorrin 6X + Acetate + S-Adenosyl-L-homocysteine <=> Precorrin 5 + S-Adenosyl-L-methionine + H2O (R05219, EC 2.1.1.152). Catalysed by precorrin-6A synthase: PP1Y_AT19889.
7. Precorrin 6X => Precorrin 6Y. Precorrin 6Y + NADP+ <=> Precorrin 6X + NADPH + H+ (R05150, EC 1.3.1.54). Catalysed by precorrin-6A/cobalt-precorrin-6A reductase: PP1Y_AT19841.
8. Precorrin 6Y => Precorrin 8X. 2 S-Adenosyl-L-methionine + Precorrin 6Y <=> 2 S-Adenosyl-L-homocysteine + Precorrin 8X + CO2 (R05149, EC 2.1.1.132). Catalysed by precorrin-6B C5,15-methyltransferase / cobalt-precorrin-6B C5,C15-methyltransferase: PP1Y_AT19851.
9. Precorrin 8X <=> Hydrogenobyrinate (R05177, EC 5.4.99.61). Catalysed by precorrin-8X/cobalt-precorrin-8 methylmutase: PP1Y_AT19820.
10. Hydrogenobyrinate => Hydrogenobyrinate a,c diamide. Hydrogenobyrinate + 2 L-Glutamine + 2 ATP + 2 H2O <=> Hydrogenobyrinate a,c diamide + 2 Orthophosphate + 2 L-Glutamate + 2 ADP (R05224, EC 6.3.5.9). Catalysed by cobyrinic acid a,c-diamide synthase: PP1Y_AT19877.
11. Hydrogenobyrinate a,c diamide => Cob(II)yrinate a,c diamide. Hydrogenobyrinate a,c diamide + Cobalt ion + ATP + H2O <=> Cob(II)yrinate a,c diamide + Orthophosphate + ADP + H+ (R05227, EC 6.6.1.2). Catalysed by cobaltochelatase CobN: PP1Y_AT19787; cobaltochelatase CobS: PP1Y_AT28345; cobaltochelatase CobT: PP1Y_AT27783.

## Tetrahydrofolate biosynthesis, GTP => THF (module M00126, complete in this genome)
1. GTP => Formamidopyrimidine nucleoside triphosphate. GTP + H2O <=> Formamidopyrimidine nucleoside triphosphate (R00428, EC 3.5.4.16). Catalysed by GTP cyclohydrolase IA: PP1Y_AT29516.
2. Formamidopyrimidine nucleoside triphosphate => 2,5-Diaminopyrimidine nucleoside triphosphate. Formamidopyrimidine nucleoside triphosphate + H2O <=> 2,5-Diaminopyrimidine nucleoside triphosphate + Formate (R05046, EC 3.5.4.16). Catalysed by GTP cyclohydrolase IA: PP1Y_AT29516.
3. 2,5-Diaminopyrimidine nucleoside triphosphate <=> 2,5-Diamino-6-(5'-triphosphoryl-3',4'-trihydroxy-2'-oxopentyl)-amino-4-oxopyrimidine (R05048, EC 3.5.4.16). Catalysed by GTP cyclohydrolase IA: PP1Y_AT29516.
4. 2,5-Diamino-6-(5'-triphosphoryl-3',4'-trihydroxy-2'-oxopentyl)-amino-4-oxopyrimidine => 7,8-Dihydroneopterin 3'-triphosphate. 7,8-Dihydroneopterin 3'-triphosphate + H2O <=> 2,5-Diamino-6-(5'-triphosphoryl-3',4'-trihydroxy-2'-oxopentyl)-amino-4-oxopyrimidine (R04639, EC 3.5.4.16). Catalysed by GTP cyclohydrolase IA: PP1Y_AT29516.
5. 7,8-Dihydroneopterin 3'-triphosphate => Dihydroneopterin phosphate. Reaction R04638. No gene is listed for this step.
6. Dihydroneopterin phosphate => 7,8-Dihydroneopterin. Reaction R04621. No gene is listed for this step.
- Alternative to steps 5-6: 7,8-Dihydroneopterin 3'-triphosphate => 7,8-Dihydroneopterin. 7,8-Dihydroneopterin 3'-triphosphate + 3 H2O <=> 7,8-Dihydroneopterin + 3 Orthophosphate (R04620, EC 3.1.3.1). Catalysed by alkaline phosphatase D: PP1Y_Mpl2207.
7. 7,8-Dihydroneopterin => 6-(Hydroxymethyl)-7,8-dihydropterin. 7,8-Dihydroneopterin <=> Glycolaldehyde + 6-(Hydroxymethyl)-7,8-dihydropterin (R03504, EC 4.1.2.25). Catalysed by 7,8-dihydroneopterin aldolase/epimerase/oxygenase: PP1Y_Mpl6402.
8. 6-(Hydroxymethyl)-7,8-dihydropterin => 6-Hydroxymethyl-7,8-dihydropterin diphosphate. ATP + 6-(Hydroxymethyl)-7,8-dihydropterin <=> AMP + 6-Hydroxymethyl-7,8-dihydropterin diphosphate (R03503, EC 2.7.6.3). Catalysed by 2-amino-4-hydroxy-6-hydroxymethyldihydropteridine diphosphokinase: PP1Y_AT19579.
9. From the product of step 7: 6-(Hydroxymethyl)-7,8-dihydropterin => Dihydropteroate. 6-(Hydroxymethyl)-7,8-dihydropterin + 4-Aminobenzoate <=> Dihydropteroate + H2O (R03066, EC 2.5.1.15). Catalysed by dihydropteroate synthase: PP1Y_AT28055.
10. From the product of step 8: 6-Hydroxymethyl-7,8-dihydropterin diphosphate => Dihydropteroate. 6-Hydroxymethyl-7,8-dihydropterin diphosphate + 4-Aminobenzoate <=> Diphosphate + Dihydropteroate (R03067, EC 2.5.1.15). Catalysed by dihydropteroate synthase: PP1Y_AT28055.
11. Dihydropteroate => Dihydrofolate. ATP + Dihydropteroate + L-Glutamate <=> ADP + Orthophosphate + Dihydrofolate (R02237, EC 6.3.2.12, 6.3.2.17). Catalysed by dihydrofolate synthase / folylpolyglutamate synthase: PP1Y_AT30259.
12. Dihydrofolate <=> Tetrahydrofolate. Tetrahydrofolate + NAD+ <=> Dihydrofolate + NADH + H+ (R00936, EC 1.5.1.3). Catalysed by dihydrofolate reductase: PP1Y_AT690. Alternatively: Tetrahydrofolate + NADP+ <=> Dihydrofolate + NADPH + H+ (R00939, EC 1.5.1.3). Catalysed by dihydrofolate reductase: PP1Y_AT690.

## NAD biosynthesis, aspartate => quinolinate => NAD (module M00115, complete in this genome)
1. L-Aspartate => Iminoaspartate. L-Aspartate + Oxygen <=> Iminoaspartate + Hydrogen peroxide (R00481, EC 1.4.3.16). Catalysed by L-aspartate oxidase: PP1Y_AT2289.
2. Iminoaspartate => Quinolinate. Quinolinate + 2 H2O + Orthophosphate <=> Iminoaspartate + Glycerone phosphate (R04292, EC 2.5.1.72). Catalysed by quinolinate synthase: PP1Y_AT5947.
3. Quinolinate => Nicotinate D-ribonucleotide. Nicotinate D-ribonucleotide + Diphosphate + CO2 <=> Quinolinate + 5-Phospho-alpha-D-ribose 1-diphosphate (R03348, EC 2.4.2.19). Catalysed by nicotinate-nucleotide pyrophosphorylase (carboxylating): PP1Y_AT37039.
4. Nicotinate D-ribonucleotide => Deamino-NAD+. ATP + Nicotinate D-ribonucleotide <=> Diphosphate + Deamino-NAD+ (R03005, EC 2.7.7.18). Catalysed by nicotinate-nucleotide adenylyltransferase: PP1Y_AT404.
5. Deamino-NAD+ => NAD+. ATP + Deamino-NAD+ + Ammonia <=> AMP + Diphosphate + NAD+ (R00189, EC 6.3.1.5). Catalysed by NAD+ synthase: PP1Y_AT34993. Alternatively: ATP + Deamino-NAD+ + L-Glutamine + H2O <=> AMP + Diphosphate + NAD+ + L-Glutamate (R00257, EC 6.3.5.1). Catalysed by NAD+ synthase (glutamine-hydrolysing): PP1Y_AT11119.

## Pyrimidine ribonucleotide biosynthesis, UMP => UDP/UTP,CDP/CTP (module M00052, complete in this genome)
1. UMP <=> UDP. ATP + UMP <=> ADP + UDP (R00158, EC 2.7.4.22). Catalysed by uridylate kinase: PP1Y_AT14128.
2. UDP <=> UTP. ATP + UDP <=> ADP + UTP (R00156, EC 2.7.4.6). Catalysed by nucleoside-diphosphate kinase: PP1Y_AT20481.
3. UTP => CTP. ATP + UTP + Ammonia <=> ADP + Orthophosphate + CTP (R00571, EC 6.3.4.2). Catalysed by CTP synthase: PP1Y_AT27040. Alternatively: ATP + UTP + L-Glutamine + H2O <=> ADP + Orthophosphate + CTP + L-Glutamate (R00573, EC 6.3.4.2). Catalysed by CTP synthase: PP1Y_AT27040.
4. CTP <=> CDP. ATP + CDP <=> ADP + CTP (R00570, EC 2.7.4.6). Catalysed by nucleoside-diphosphate kinase: PP1Y_AT20481.

## Coenzyme A biosynthesis, pantothenate => CoA (module M00120, complete in this genome)
1. Pantothenate => D-4'-Phosphopantothenate. ATP + Pantothenate <=> ADP + D-4'-Phosphopantothenate (R03018, EC 2.7.1.33). Catalysed by type III pantothenate kinase: PP1Y_AT27282.
2. D-4'-Phosphopantothenate => (R)-4'-Phosphopantothenoyl-L-cysteine. CTP + D-4'-Phosphopantothenate + L-Cysteine <=> CMP + Diphosphate + (R)-4'-Phosphopantothenoyl-L-cysteine (R04231, EC 6.3.2.5). Catalysed by phosphopantothenoylcysteine decarboxylase / phosphopantothenate---cysteine ligase: PP1Y_AT33778.
3. (R)-4'-Phosphopantothenoyl-L-cysteine => Pantetheine 4'-phosphate. (R)-4'-Phosphopantothenoyl-L-cysteine <=> Pantetheine 4'-phosphate + CO2 (R03269, EC 4.1.1.36). Catalysed by phosphopantothenoylcysteine decarboxylase / phosphopantothenate---cysteine ligase: PP1Y_AT33778.
4. Pantetheine 4'-phosphate => Dephospho-CoA. ATP + Pantetheine 4'-phosphate <=> Diphosphate + Dephospho-CoA (R03035, EC 2.7.7.3). Catalysed by pantetheine-phosphate adenylyltransferase: PP1Y_AT24743.
5. Dephospho-CoA => CoA. ATP + Dephospho-CoA <=> ADP + CoA (R00130, EC 2.7.1.24). Catalysed by dephospho-CoA kinase: PP1Y_AT37278.

## Molybdenum cofactor biosynthesis, GTP => molybdenum cofactor (module M00880, complete in this genome)
1. GTP => (8S)-3',8-Cyclo-7,8-dihydroguanosine 5'-triphosphate. GTP + S-Adenosyl-L-methionine + Reduced acceptor <=> (8S)-3',8-Cyclo-7,8-dihydroguanosine 5'-triphosphate + 5'-Deoxyadenosine + L-Methionine + Acceptor (R09394, EC 4.1.99.22). Catalysed by GTP 3',8-cyclase: PP1Y_AT4831.
2. (8S)-3',8-Cyclo-7,8-dihydroguanosine 5'-triphosphate => Precursor Z. (8S)-3',8-Cyclo-7,8-dihydroguanosine 5'-triphosphate + H2O <=> Precursor Z + Diphosphate (R11372, EC 4.6.1.17). Catalysed by cyclic pyranopterin monophosphate synthase: PP1Y_AT27120.
3. Precursor Z => Molybdopterin. Precursor Z + 2 Thiocarboxy-[sulfur-carrier protein] <=> Molybdopterin + 2 Sulfur-carrier protein (R09395, EC 2.8.1.12). Catalysed by molybdopterin synthase catalytic subunit: PP1Y_AT4842.
4. Molybdopterin => Adenylated molybdopterin. ATP + Molybdopterin <=> Diphosphate + Adenylated molybdopterin (R09726, EC 2.7.7.75). Catalysed by molybdopterin adenylyltransferase: PP1Y_AT30134.
5. Adenylated molybdopterin => Molybdoenzyme molybdenum cofactor. Adenylated molybdopterin + Molybdate <=> Molybdoenzyme molybdenum cofactor + AMP + H2O (R09735, EC 2.10.1.1). Catalysed by molybdopterin molybdotransferase: PP1Y_AT27124.

## Adenine ribonucleotide biosynthesis, IMP => ADP,ATP (module M00049, complete in this genome)
1. IMP => N6-(1,2-Dicarboxyethyl)-AMP. GTP + IMP + L-Aspartate <=> GDP + Orthophosphate + N6-(1,2-Dicarboxyethyl)-AMP (R01135, EC 6.3.4.4). Catalysed by adenylosuccinate synthase: PP1Y_AT19525.
2. N6-(1,2-Dicarboxyethyl)-AMP => AMP. N6-(1,2-Dicarboxyethyl)-AMP <=> Fumarate + AMP (R01083, EC 4.3.2.2). Catalysed by adenylosuccinate lyase: PP1Y_AT30191.
3. AMP => ADP. ATP + AMP <=> 2 ADP (R00127, EC 2.7.4.3). Catalysed by adenylate kinase: PP1Y_AT16773, PP1Y_AT17117.
4. ADP => ATP. ATP + NDP <=> ADP + Nucleoside triphosphate (R00331, EC 2.7.4.6). Catalysed by nucleoside-diphosphate kinase: PP1Y_AT20481.

## Lipoic acid biosynthesis, plants and bacteria, octanoyl-ACP => dihydrolipoyl-E2/H (module M00881, complete in this genome)
1. Octanoyl-[acp] => [Lipoyl-carrier protein E2]-N6-octanoyl-L-lysine. Octanoyl-[acp] + Lipoyl-carrier protein E2 <=> [Lipoyl-carrier protein E2]-N6-octanoyl-L-lysine + Acyl-carrier protein (R12427, EC 2.3.1.181). Catalysed by lipoyl(octanoyl) transferase: PP1Y_AT8901.
2. [Lipoyl-carrier protein E2]-N6-octanoyl-L-lysine => Enzyme N6-(dihydrolipoyl)lysine. [Lipoyl-carrier protein E2]-N6-octanoyl-L-lysine + [Fe-S] cluster scaffold protein carrying a [4Fe-4S]2+ cluster + 2 S-Adenosyl-L-methionine + 2 Reduced [2Fe-2S] ferredoxin + 8 H+ <=> Enzyme N6-(dihydrolipoyl)lysine + [Fe-S] cluster scaffold protein + 2 Hydrogen sulfide + 4 Fe2+ + 2 L-Methionine + 2 5'-Deoxyadenosine + 2 Oxidized [2Fe-2S] ferredoxin (R12423, EC 2.8.1.8). Catalysed by lipoyl synthase: PP1Y_AT26163.
3. From the substrate of step 1: Octanoyl-[acp] => [Glycine cleavage system H]-N6-octanoyl-L-lysine. Octanoyl-[acp] + Glycine cleavage system H <=> [Glycine cleavage system H]-N6-octanoyl-L-lysine + Acyl-carrier protein (R12428, EC 2.3.1.181). Catalysed by lipoyl(octanoyl) transferase: PP1Y_AT8901.
4. [Glycine cleavage system H]-N6-octanoyl-L-lysine => Dihydrolipoylprotein. [Glycine cleavage system H]-N6-octanoyl-L-lysine + [Fe-S] cluster scaffold protein carrying a [4Fe-4S]2+ cluster + 2 S-Adenosyl-L-methionine + 2 Reduced [2Fe-2S] ferredoxin + 8 H+ <=> Dihydrolipoylprotein + [Fe-S] cluster scaffold protein + 2 Hydrogen sulfide + 4 Fe2+ + 2 L-Methionine + 2 5'-Deoxyadenosine + 2 Oxidized [2Fe-2S] ferredoxin (R12424, EC 2.8.1.8). Catalysed by lipoyl synthase: PP1Y_AT26163.

## Glutathione biosynthesis, glutamate => glutathione (module M00118, complete in this genome)
1. L-Glutamate => gamma-L-Glutamyl-L-cysteine. ATP + L-Glutamate + L-Cysteine <=> ADP + Orthophosphate + gamma-L-Glutamyl-L-cysteine (R00894, EC 6.3.2.2). Catalysed by glutamate---cysteine ligase: PP1Y_AT5046.
2. gamma-L-Glutamyl-L-cysteine => Glutathione. ATP + gamma-L-Glutamyl-L-cysteine + Glycine <=> ADP + Orthophosphate + Glutathione (R00497, EC 6.3.2.3). Catalysed by glutathione synthase: PP1Y_AT25503.

## Cobalamin biosynthesis, anaerobic, uroporphyrinogen III => sirohydrochlorin => cobyrinate a,c-diamide (module M00924, partly present)
1. Uroporphyrinogen III => Precorrin 2. Reaction R03194 (PP1Y_AT4671, PP1Y_AT10017, PP1Y_AT9613), as in step 1 of module M00925.
2. Precorrin 2 => Sirohydrochlorin. Precorrin 2 + NAD+ <=> Sirohydrochlorin + NADH + H+ (R03947, EC 1.3.1.76). Catalysed by uroporphyrin-III C-methyltransferase / precorrin-2 dehydrogenase / sirohydrochlorin ferrochelatase: PP1Y_AT4671.
3. Sirohydrochlorin => Cobalt-sirohydrochlorin. Reaction R05807. No gene is listed for this step.
4. Cobalt-sirohydrochlorin => Cobalt-factor III. Cobalt-sirohydrochlorin + S-Adenosyl-L-methionine <=> Cobalt-factor III + S-Adenosyl-L-homocysteine (R05808, EC 2.1.1.151). Catalysed by precorrin-2/cobalt-factor-2 C20-methyltransferase: PP1Y_AT19827.
5. Cobalt-factor III => Cobalt-precorrin 4. S-Adenosyl-L-methionine + Cobalt-factor III + Reduced acceptor <=> S-Adenosyl-L-homocysteine + Cobalt-precorrin 4 + Acceptor (R11580, EC 2.1.1.272). Catalysed by precorrin-3B C17-methyltransferase / cobalt-factor III methyltransferase: PP1Y_AT19833.
6. Cobalt-precorrin 4 => Cobalt-precorrin 5A. Cobalt-precorrin 4 + S-Adenosyl-L-methionine <=> Cobalt-precorrin 5A + S-Adenosyl-L-homocysteine (R05810, EC 2.1.1.271). Catalysed by precorrin-4/cobalt-precorrin-4 C11-methyltransferase: PP1Y_AT19868.
7. Cobalt-precorrin 5A => Cobalt-precorrin 5B. Reaction R07772. No gene is listed for this step.
8. Cobalt-precorrin 5B => Cobalt-precorrin 6. Reaction R07773. No gene is listed for this step.
9. Cobalt-precorrin 6 => Cobalt-dihydro-precorrin 6. Cobalt-precorrin 6 + NADH + H+ <=> Cobalt-dihydro-precorrin 6 + NAD+ (R05812, EC 1.3.1.106). Catalysed by precorrin-6A/cobalt-precorrin-6A reductase: PP1Y_AT19841.
10. Cobalt-dihydro-precorrin 6 => Cobalt-precorrin 7. Cobalt-dihydro-precorrin 6 + S-Adenosyl-L-methionine <=> Cobalt-precorrin 7 + S-Adenosyl-L-homocysteine + CO2 (R07774, EC 2.1.1.196). Catalysed by precorrin-6B C5,15-methyltransferase / cobalt-precorrin-6B C5,C15-methyltransferase: PP1Y_AT19851.
11. Cobalt-precorrin 7 => Cobalt-precorrin 8. Cobalt-precorrin 7 + S-Adenosyl-L-methionine <=> Cobalt-precorrin 8 + S-Adenosyl-L-homocysteine (R07775, EC 2.1.1.289). Catalysed by precorrin-6B C5,15-methyltransferase / cobalt-precorrin-6B C5,C15-methyltransferase: PP1Y_AT19851.
12. Cobalt-precorrin 8 <=> Cobyrinate (R05814, EC 5.4.99.60). Catalysed by precorrin-8X/cobalt-precorrin-8 methylmutase: PP1Y_AT19820.
13. Cobyrinate => Cob(II)yrinate a,c diamide. Cobyrinate + 2 L-Glutamine + 2 ATP + 2 H2O <=> Cob(II)yrinate a,c diamide + 2 L-Glutamate + 2 ADP + 2 Orthophosphate (R05815, EC 6.3.5.11). Catalysed by cobyrinic acid a,c-diamide synthase: PP1Y_AT19877.

## Heme biosynthesis, plants and bacteria, glutamate => heme (module M00121, partly present)
1. L-Glutamate => L-Glutamyl-tRNA(Glu). tRNA(Glu) + L-Glutamate + ATP <=> L-Glutamyl-tRNA(Glu) + Diphosphate + AMP (R05578, EC 6.1.1.17). Catalysed by glutamyl-tRNA synthetase: PP1Y_AT27166, PP1Y_AT34967.
2. L-Glutamyl-tRNA(Glu) => (S)-4-Amino-5-oxopentanoate. Reaction R04109. No gene is listed for this step.
3. (S)-4-Amino-5-oxopentanoate => 5-Aminolevulinate. Reaction R02272. No gene is listed for this step.
4. 5-Aminolevulinate => Porphobilinogen. 2 5-Aminolevulinate <=> Porphobilinogen + 2 H2O (R00036, EC 4.2.1.24). Catalysed by porphobilinogen synthase: PP1Y_AT257.
5. Porphobilinogen => Hydroxymethylbilane. 4 Porphobilinogen + H2O <=> Hydroxymethylbilane + 4 Ammonia (R00084, EC 2.5.1.61). Catalysed by hydroxymethylbilane synthase: PP1Y_AT34166.
6. Hydroxymethylbilane => Uroporphyrinogen III. Hydroxymethylbilane <=> Uroporphyrinogen III + H2O (R03165, EC 4.2.1.75). Catalysed by uroporphyrinogen-III synthase: PP1Y_AT34172.
7. Uroporphyrinogen III => Coproporphyrinogen III. Uroporphyrinogen III <=> Coproporphyrinogen III + 4 CO2 (R03197, EC 4.1.1.37). Catalysed by uroporphyrinogen decarboxylase: PP1Y_AT5.
8. Coproporphyrinogen III => Protoporphyrinogen IX. Coproporphyrinogen III + Oxygen <=> Protoporphyrinogen IX + 2 CO2 + 2 H2O (R03220, EC 1.3.3.3). Catalysed by coproporphyrinogen III oxidase: PP1Y_AT8633. Alternatively: Coproporphyrinogen III + 2 S-Adenosyl-L-methionine <=> Protoporphyrinogen IX + 2 CO2 + 2 L-Methionine + 2 5'-Deoxyadenosine (R06895, EC 1.3.98.3). Catalysed by oxygen-independent coproporphyrinogen III oxidase: PP1Y_AT1772.
9. Protoporphyrinogen IX => Protoporphyrin. Protoporphyrinogen IX + 3 Acceptor <=> Protoporphyrin + 3 Reduced acceptor (R12605, EC 1.3.99.-). Catalysed by protoporphyrinogen IX oxidase: PP1Y_AT18.
10. Protoporphyrin => Heme. Protoporphyrin + Fe2+ <=> Heme + 2 H+ (R00310, EC 4.98.1.1). Catalysed by protoporphyrin/coproporphyrin ferrochelatase: PP1Y_AT33437.

## Cobalamin biosynthesis, cobyrinate a,c-diamide => cobalamin (module M00122, partly present)
1. Cob(II)yrinate a,c diamide => Adenosyl cobyrinate a,c diamide. 2 ATP + 2 Cob(II)yrinate a,c diamide + [Reduced NADPH---hemoprotein reductase] <=> 2 Triphosphate + 2 Adenosyl cobyrinate a,c diamide + [Oxidized NADPH---hemoprotein reductase] (R12184, EC 2.5.1.17). Catalysed by cob(I)alamin adenosyltransferase: PP1Y_AT1064; cob(I)alamin adenosyltransferase: PP1Y_AT26559.
2. Adenosyl cobyrinate a,c diamide => Adenosyl cobyrinate hexaamide. Adenosyl cobyrinate a,c diamide + 4 L-Glutamine + 4 ATP + 4 H2O <=> Adenosyl cobyrinate hexaamide + 4 L-Glutamate + 4 Orthophosphate + 4 ADP (R05225, EC 6.3.5.10). Catalysed by adenosylcobyric acid synthase: PP1Y_AT26490.
3. Adenosyl cobyrinate hexaamide => Adenosyl cobinamide. ATP + Adenosyl cobyrinate hexaamide + (R)-1-Aminopropan-2-ol <=> ADP + Orthophosphate + Adenosyl cobinamide (R07302, EC 6.3.1.10). Catalysed by cobalamin biosynthesis protein CobC: PP1Y_AT26515; adenosylcobinamide-phosphate synthase: PP1Y_AT26506.
4. Adenosyl cobinamide => Adenosyl cobinamide phosphate. Adenosyl cobinamide + ATP <=> Adenosyl cobinamide phosphate + ADP (R05221, EC 2.7.1.156). Catalysed by adenosylcobinamide kinase / adenosylcobinamide-phosphate guanylyltransferase: PP1Y_AT26481. Alternatively: Adenosyl cobinamide + GTP <=> Adenosyl cobinamide phosphate + GDP (R06558, EC 2.7.1.156). Catalysed by adenosylcobinamide kinase / adenosylcobinamide-phosphate guanylyltransferase: PP1Y_AT26481.
- Alternative to steps 3-4: Adenosyl cobyrinate hexaamide => Adenosyl cobinamide phosphate. Adenosyl cobyrinate hexaamide + D-1-Aminopropan-2-ol O-phosphate + ATP <=> Adenosyl cobinamide phosphate + ADP + Orthophosphate (R06529, EC 6.3.1.10). Catalysed by cobalamin biosynthesis protein CobC: PP1Y_AT26515; adenosylcobinamide-phosphate synthase: PP1Y_AT26506.
5. Adenosyl cobinamide phosphate => Adenosine-GDP-cobinamide. Adenosyl cobinamide phosphate + GTP <=> Adenosine-GDP-cobinamide + Diphosphate (R05222, EC 2.7.7.62). Catalysed by adenosylcobinamide kinase / adenosylcobinamide-phosphate guanylyltransferase: PP1Y_AT26481.
6. New starting compound: Dimethylbenzimidazole => N1-(5-Phospho-alpha-D-ribosyl)-5,6-dimethylbenzimidazole. Nicotinate D-ribonucleotide + Dimethylbenzimidazole <=> Nicotinate + N1-(5-Phospho-alpha-D-ribosyl)-5,6-dimethylbenzimidazole + H+ (R04148, EC 2.4.2.21). Catalysed by nicotinate-nucleotide--dimethylbenzimidazole phosphoribosyltransferase: PP1Y_AT26536.
7. N1-(5-Phospho-alpha-D-ribosyl)-5,6-dimethylbenzimidazole => alpha-Ribazole. N1-(5-Phospho-alpha-D-ribosyl)-5,6-dimethylbenzimidazole + H2O <=> alpha-Ribazole + Orthophosphate (R04594, EC 3.1.3.73). Catalysed by alpha-ribazole phosphatase: PP1Y_AT26528.
8. Adenosine-GDP-cobinamide + alpha-Ribazole => Cobamide coenzyme. Reaction R05223. No gene is listed for this step.

## Riboflavin biosynthesis, plants and bacteria, GTP => riboflavin/FMN/FAD (module M00125, partly present)
1. GTP => 2,5-Diamino-6-(5-phospho-D-ribosylamino)pyrimidin-4(3H)-one. GTP + 4 H2O <=> Formate + 2,5-Diamino-6-(5-phospho-D-ribosylamino)pyrimidin-4(3H)-one + 2 Orthophosphate (R00425, EC 3.5.4.25). Catalysed by GTP cyclohydrolase II: PP1Y_AT9066; 3,4-dihydroxy 2-butanone 4-phosphate synthase / GTP cyclohydrolase II: PP1Y_AT25005.
2. 2,5-Diamino-6-(5-phospho-D-ribosylamino)pyrimidin-4(3H)-one => 5-Amino-6-(5'-phosphoribosylamino)uracil. 2,5-Diamino-6-(5-phospho-D-ribosylamino)pyrimidin-4(3H)-one + H2O <=> 5-Amino-6-(5'-phosphoribosylamino)uracil + Ammonia (R03459, EC 3.5.4.26). Catalysed by diaminohydroxyphosphoribosylaminopyrimidine deaminase / 5-amino-6-(5-phosphoribosylamino)uracil reductase: PP1Y_AT12035.
3. 5-Amino-6-(5'-phosphoribosylamino)uracil => 5-Amino-6-(5'-phospho-D-ribitylamino)uracil. 5-Amino-6-(5'-phospho-D-ribitylamino)uracil + NADP+ <=> 5-Amino-6-(5'-phosphoribosylamino)uracil + NADPH + H+ (R03458, EC 1.1.1.193). Catalysed by diaminohydroxyphosphoribosylaminopyrimidine deaminase / 5-amino-6-(5-phosphoribosylamino)uracil reductase: PP1Y_AT12035.
4. 5-Amino-6-(5'-phospho-D-ribitylamino)uracil => 5-Amino-6-(1-D-ribitylamino)uracil. Reaction R07280. No gene is listed for this step.
5. New starting compound: D-Ribulose 5-phosphate => L-3,4-Dihydroxybutan-2-one 4-phosphate. D-Ribulose 5-phosphate <=> L-3,4-Dihydroxybutan-2-one 4-phosphate + Formate (R07281, EC 4.1.99.12). Catalysed by 3,4-dihydroxy 2-butanone 4-phosphate synthase / GTP cyclohydrolase II: PP1Y_AT25005.
